One subsystem of AGORA2 Escherichia coli STEC S1191, a genome-scale metabolic model of Escherichia coli STEC S1191, version 2.01: 11 reactions and 13 genes.

reaction | equation | compartment | EC | gene rule | PMID
Acetoacetyl Coenzyme A:Acetate Coa-Transferase | Acetoacetate + ATP + Coenzyme A => Acetoacetyl-CoA + AMP + Diphosphate | cytosol | 6.2.1.16 | BC61_RS11790 and unknown gene | -
Methylmalonyl-CoA mutase | Succinyl-CoA <=> (R)-methylmalonyl-CoA(5-) | cytosol | 5.4.99.2 | BC61_RS06120 | -
2-Oxobutanoate formate lyase | 2-Oxobutanoate + Coenzyme A => Formate + Propanoyl-CoA | cytosol | 2.3.1.54 | (BC61_RS17390 or BC61_RS01595 or BC61_RS04965) or BC61_RS04965 | -
2-Methylcitrate Synthase | Water + Oxaloacetate + Propanoyl-CoA => 2-methylcitrate(3-) + Coenzyme A + proton | cytosol | 2.3.3.5 | BC61_RS20355 | -
2-methylcitrate dehydratase | 2-methylcitrate(3-) => (Z)-but-2-ene-1,2,3-tricarboxylate + Water | cytosol | 4.2.1.79 | BC61_RS20350 | -
2-methylisocitrate dehydratase | (Z)-but-2-ene-1,2,3-tricarboxylate + Water => (2S,3R)-3-hydroxybutane-1,2,3-tricarboxylate | cytosol | 4.2.1.99 | - | -
methylisocitrate lyase | (2S,3R)-3-hydroxybutane-1,2,3-tricarboxylate <=> Pyruvate + Succinate | cytosol | 4.1.3.30 | BC61_RS20360 | -
Phosphate acetyltransferase | hydrogenphosphate + Propanoyl-CoA => Coenzyme A + Propanoyl phosphate | cytosol | 2.3.1.8 | BC61_RS09375 | -
Propionate kinase | ADP + Propanoyl phosphate <=> ATP + Propionate | cytosol | 2.7.2.1 | (BC61_RS09380 or BC61_RS04960) or BC61_RS04960 | -
Acetate Coenzyme A Ligase (ADP-Forming) | ATP + Coenzyme A + Propionate => ADP + hydrogenphosphate + Propanoyl-CoA | cytosol | 6.2.1.13 | BC61_RS00960 and BC61_RS20345 | -
Acetyl Coenzyme A Synthase (Propionate) | ATP + Coenzyme A + Propionate => AMP + Propanoyl-CoA + Diphosphate | cytosol | 6.2.1.17 | BC61_RS20345 | -

Subsystem: Propanoate metabolism